RehMBEL1391 (m-jahn/genome-scale-models): Peptidoglycan Biosynthesis
Organism: Cupriavidus necator H16
12 reactions and 14 genes.

- H2O + N-Acetylmuramoyl-Ala -> L-Alanine + N-Acetyl-D-muramoate in the cytosol. N-acetylmuramoyl-L-alanine amidase (EC 3.5.1.28), encoded by H16_A0597 or H16_A3236.
- UDP-N-acetylmuramate + L-Alanine + ATP -> UDP-N-acetylmuramoyl-L-alanine + Phosphate + ADP + H+ in the cytosol. UDP-N-acetylmuramoyl-L-alanine synthetase (EC 6.3.2.8), encoded by H16_A3272 or H16_A3167.
- UDP-N-acetylmuramoyl-L-alanine + ATP + D-Glutamate -> H+ + ADP + UDP-N-acetylmuramoyl-L-alanyl-Dglutamate + Phosphate in the cytosol. UDP-N-acetylmuramoyl-L-alanyl-D-glutamate synthetase (EC 6.3.2.9), encoded by H16_A3275.
- UDP-N-acetylmuramoyl-L-alanyl-Dglutamate + Meso-2,6-Diaminoheptanedioate + ATP -> UDP-N-acetylmuramoyl-L-alanyl-Dgamma-glutamyl-meso-2,6-diaminopimelate + H+ + Phosphate + ADP in the cytosol. UDP-N-acetylmuramoyl-L-alanyl-D-glutamyl-meso-2,6-diaminopimelate synthetase (EC 6.3.2.13), encoded by H16_A3278.
- D-Alanyl-D-alanine + ATP + UDP-N-acetylmuramoyl-L-alanyl-Dgamma-glutamyl-meso-2,6-diaminopimelate -> Phosphate + H+ + ADP + UDP-N-acetylmuramoyl-L-alanyl-Dglutamyl-6-carboxy-L-lysyl-D-alanyl-Dalanine in the cytosol. UDP-N-acetylmuramoyl-L-alanyl-D-glutamyl-meso-2,6-diaminopimeloyl-Dalanyl-D-alanine synthetase (EC 6.3.2.10), encoded by H16_A3277.
- UDP-N-acetylmuramoyl-L-alanyl-Dglutamyl-6-carboxy-L-lysyl-D-alanyl-Dalanine + Undecaprenyl phosphate -> Undecaprenyl-diphospho-Nacetylmuramoyl-L-alanyl-D-glutamylmeso-2,6-diaminopimeloyl-D-alanyl-Dalanine + UMP in the cytosol. phospho-N-acetylmuramoyl-pentapeptide-transferase (meso-2,6-diaminopimelate) (EC 2.7.8.13), encoded by H16_A3276.
- UDP-N-acetyl-D-glucosamine + Undecaprenyl-diphospho-Nacetylmuramoyl-L-alanyl-D-glutamylmeso-2,6-diaminopimeloyl-D-alanyl-Dalanine -> Undecaprenyl-diphospho-Nacetylmuramoyl-(N-acetylglucosamine)-Lalanyl-D-glutamyl-meso-2,6-diaminopimeloyl-D-alanyl-D-alanine + UDP in the cytosol. UDP-N-acetylglucosamine-N-acetylmuramyl-(pentapeptide)pyrop hosphoryl-undecaprenol N-acetylglucosamine transferase (EC 2.4.1.227), encoded by H16_A3273.
- Ammonium + ATP + Undecaprenyl-diphospho-Nacetylmuramoyl-(N-acetylglucosamine)-Lalanyl-D-glutamyl-meso-2,6-diaminopimeloyl-D-alanyl-D-alanine -> H+ + Undecaprenyl-diphospho-Nacetylmuramoyl-(N-acetylglucosamine)-Lalanyl-D-glutaminyl-meso-2,6-diaminopimeloyl-D-alanyl-D-alanine + ADP + Phosphate in the cytosol. glutamine synthetase (EC 6.3.1.2), encoded by H16_B2191 or H16_B0618 or H16_A2335.
- Undecaprenyl-diphospho-Nacetylmuramoyl-(N-acetylglucosamine)-Lalanyl-D-glutaminyl-meso-2,6-diaminopimeloyl-D-alanyl-D-alanine + 5 Glycine -> Undecaprenyl-diphospho-Nacetylmuramoyl-(N-acetylglucosamine)-Lalanyl-D-glutaminyl-meso-2,6-diaminopimeloyl-(glycyl)5-D-alanyl-Dalanine + 5 H2O in the cytosol. UDP-N-acetylmuramoylpenta peptide-lysine N6-alanyltransferase (EC 2.3.2.10), no gene assigned.
- Undecaprenyl-diphospho-Nacetylmuramoyl-(N-acetylglucosamine)-Lalanyl-D-glutaminyl-meso-2,6-diaminopimeloyl-(glycyl)5-D-alanyl-Dalanine -> peptidoglycan precursor + Undecaprenyl diphosphate in the cytosol. peptidoglycan precursor synthesis, no gene assigned.
- peptidoglycan precursor [cytosol] + D-Alanine [cytosol] -> peptidoglycan [cytosol] + D-Alanine [extracellular space]. D-alanine transaminase (EC 2.6.1.21), encoded by H16_A2521.
- H2O + Undecaprenyl diphosphate -> Undecaprenyl phosphate + Phosphate + 2 H+ in the cytosol. undecaprenyl-diphosphatase (EC 3.6.1.27), encoded by H16_A2871.

Genes: H16_A3275, H16_A3278, H16_A3276, H16_A3277, H16_A0597, H16_A3236, H16_A3273, H16_B2191, H16_B0618, H16_A2335, H16_A2871, H16_A3272, H16_A3167, H16_A2521